Borrelia burgdorferi B31 (ModelSEED/ProjectNotebooks), a genome-scale metabolic model of Borreliella burgdorferi B31: subsystems with one or two reactions
The model file names no subsystems; reactions are grouped by the subsystem or pathway that their identifiers have in BiGG, VMH, KEGG or MetaCyc, so a group may be only a fragment of its pathway.

glycerol-3-phosphate to cytochrome bo oxidase electron transfer
1. glycerol-3-phosphate dehydrogenase (ubiquinone-8) (rxn08556), EC 1.1.5.3, 1.1.99.5
   Glycerol-3-phosphate + Ubiquinone-8 => Ubiquinol-8 + Glycerone-phosphate  (cytosol)
   Genes: peg_627
2. glycerol-3-phosphate dehydrogenase (demethylmenaquinone-8) (rxn08558), EC 1.1.5.3, 1.1.99.5
   Glycerol-3-phosphate + 2-Demethylmenaquinone 8 => 2-Demethylmenaquinol 8 + Glycerone-phosphate  (cytosol)
   Genes: peg_627

Nitrogen metabolism
1. carbamate hydro-lyase (rxn05064), EC 3.5.1.110, 4.2.1.104
   Carbamate + 2 H+ <=> CO2 + NH3  (cytosol)
   Genes: none (spontaneous)

D-Alanine metabolism
1. L-Alanine racemase (rxn00283), EC 5.1.1.1
   L-Alanine <=> D-Alanine  (cytosol)
   Genes: peg_544
2. D-AlanineD-Alanine ligase (ADP-forming) (rxn00851), EC 6.3.2.4
   ATP + 2 D-Alanine => Phosphate + H+ + Ala-Ala + ADP  (cytosol)
   Genes: peg_584

Glycerolipid metabolism
1. ATP:glycerol 3-phosphotransferase (rxn00615), EC 2.7.1.30
   ATP + Glycerol <=> Glycerol-3-phosphate + ADP  (cytosol)
   Genes: peg_625

Lysine degradation
1. 6-Amino-2-oxohexanoate cyclation (rxn02916)
   2-Oxo-6-aminocaproate => delta1-Piperideine-2-carboxylate + H+ + H2O  (cytosol)
   Genes: none (spontaneous)

pentose phosphate pathway (oxidative branch) I
1. D-Glucose-6-phosphate:NADP+ 1-oxoreductase (rxn00604), EC 1.1.1.363, 1.1.1.49
   NADP + D-glucose-6-phosphate <=> NADPH + H+ + 6-phospho-D-glucono-1-5-lactone  (cytosol)
   Genes: peg_1020

Valine, leucine and isoleucine degradation
1. Propanoyl-CoA:acetyl-CoA C-acyltransferase (rxn00676), EC 2.3.1.16, 2.3.1.9
   Propionyl-CoA + Acetyl-CoA <=> CoA + 2-Methylacetoacetyl-CoA  (cytosol)
   Genes: peg_493

Fructose and mannose metabolism
1. D-Fructose 1-phosphate D-glyceraldehyde-3-phosphate-lyase (rxn01870), EC 4.1.2.13
   D-fructose-1-phosphate <=> D-Glyceraldehyde + Glycerone-phosphate  (cytosol)
   Genes: peg_829
2. ATP:D-fructose-1-phosphate 6-phosphotransferase (rxn01492), EC 2.7.1.56
   ATP + D-fructose-1-phosphate <=> ADP + D-fructose-1,6-bisphosphate  (cytosol)
   Genes: peg_1014

Methane metabolism
1. D-Fructose-1,6-bisphosphate D-glyceraldehyde-3-phosphate-lyase (rxn00786), EC 4.1.2.13
   D-fructose-1,6-bisphosphate <=> Glyceraldehyde3-phosphate + Glycerone-phosphate  (cytosol)
   Genes: peg_829

Glycine, serine and threonine metabolism
1. 5,10-Methylenetetrahydrofolate:glycine hydroxymethyltransferase (rxn00692), EC 2.1.2.1
   Glycine + 5-10-Methylenetetrahydrofolate + H2O <=> Tetrahydrofolate + L-Serine  (cytosol)
   Genes: peg_985

Tropane, piperidine and pyridine alkaloid biosynthesis
1. 2-Aminoadipate 6-semialdehyde (rxn01664), EC 1.4.1.18
   2-Aminoadipate 6-semialdehyde => H+ + H2O + delta1-Piperideine-6-L-carboxylate  (cytosol)
   Genes: none (spontaneous)

Pentose and glucuronate interconversions
1. UTP:alpha-D-glucose-1-phosphate uridylyltransferase (rxn00213), EC 2.7.7.9
   UTP + Glucose-1-phosphate <=> PPi + UDP-glucose  (cytosol)
   Genes: peg_591

rubber biosynthesis
1. Farnesyl diphosphate:Isopentenyl diphosphate farnesyl transferase (rxn03843), EC 2.5.1.-
   Isopentenyldiphosphate + Farnesyldiphosphate => PPi + trans,trans,cis-Geranylgeranyl diphosphate  (cytosol)
   Genes: peg_504

Glutathione metabolism
1. membrane alanyl aminopeptidase (rxn00650), EC 3.4.11.1, 3.4.11.2, 3.4.11.23
   Cys-Gly + H2O <=> Glycine + L-Cysteine  (cytosol)
   Genes: peg_992 or peg_489

Riboflavin metabolism
1. ATP:riboflavin 5'-phosphotransferase (rxn00392), EC 2.7.1.26
   Riboflavin + ATP <=> ADP + FMN  (cytosol)
   Genes: GAP
2. ATP:FMN adenylyltransferase (rxn00122), EC 2.7.7.2
   ATP + FMN => FAD + PPi  (cytosol)
   Genes: GAP

Pyruvate metabolism
1. Acetyl-CoA:formate C-acetyltransferase (rxn00157), EC 2.3.1.54
   Formate + Acetyl-CoA <=> Pyruvate + CoA  (cytosol)
   Genes: GAP
2. Acetyl phosphate phosphohydrolase (rxn00227), EC 3.6.1.7
   Acetylphosphate + H2O => Phosphate + Acetate + 2 H+  (cytosol)
   Genes: peg_1601

Porphyrin and chlorophyll metabolism
1. L-Glutamate:tRNA(Glu) ligase (AMP-forming) (rxn06937), EC 6.1.1.17, 6.1.1.24
   tRNA-Glu + H+ + L-Glutamate + ATP => AMP + PPi + L-Glutamyl-tRNA-Glu  (cytosol)
   Genes: peg_756

S-adenosyl-L-methionine cycle I
1. S-(5-deoxy-D-ribos-5-yl)-L-homocysteine homocysteine-lyase (rxn05958), EC 4.4.1.21
   S-Ribosylhomocysteine <=> 4-5-dihydroxy-2-3-pentanedione + Homocysteine  (cytosol)
   Genes: peg_761

superpathway of (Kdo)2-lipid A biosynthesis
1. D-Arabinose-5-phosphate ketol-isomerase (rxn01117), EC 5.3.1.13
   D-Arabinose5-phosphate <=> D-Ribulose5-phosphate  (cytosol)
   Genes: GAP

Taurine and hypotaurine metabolism
1. Acetyl-CoA:orthophosphate acetyltransferase (rxn00173), EC 2.3.1.8
   Phosphate + H+ + Acetyl-CoA <=> Acetylphosphate + CoA  (cytosol)
   Genes: peg_973
2. ATP:acetate phosphotransferase (rxn00225), EC 2.7.2.1, 2.7.2.15
   Acetate + H+ + ATP <=> Acetylphosphate + ADP  (cytosol)
   Genes: peg_1006

beta-Alanine metabolism
1. Malonyl-CoA carboxy-lyase (rxn00174), EC 4.1.1.9
   Malonyl-CoA + H+ => CO2 + Acetyl-CoA  (cytosol)
   Genes: GAP

Fatty Acid Degradation
1. Acetyl-CoA:acetyl-CoA C-acetyltransferase (rxn00178), EC 2.3.1.9
   2 Acetyl-CoA <=> Acetoacetyl-CoA + CoA  (cytosol)
   Genes: peg_493

Valine, leucine and isoleucine biosynthesis
1. 2-Oxo-4-methyl-3-carboxypentanoate decarboxylation (rxn01208)
   H+ + 2-isopropyl-3-oxosuccinate => 4MOP + CO2  (cytosol)
   Genes: none (spontaneous)

Galactose metabolism
1. ATP:D-tagatose-6-phosphate 1-phosphotransferase (rxn02314), EC 2.7.1.11, 2.7.1.144, 2.7.1.56
   ATP + D-Tagatose 6-phosphate <=> D-Tagatose 1,6-biphosphate + ADP  (cytosol)
   Genes: peg_1014

Synthesis and degradation of ketone bodies
1. (S)-3-Hydroxy-3-methylglutaryl-CoA acetoacetyl-CoA-lyase (rxn01454), EC 2.3.3.10, 4.1.3.5
   Acetoacetyl-CoA + H2O + Acetyl-CoA => HMG-CoA + H+ + CoA  (cytosol)
   Genes: peg_1067

Carbon fixation in photosynthetic organisms
1. Sedoheptulose 1,7-bisphosphate D-glyceraldehyde-3-phosphate-lyase (rxn01334), EC 4.1.2.-, 4.1.2.13
   Sedoheptulose 1,7-bisphosphate <=> D-Erythrose4-phosphate + Glycerone-phosphate  (cytosol)
   Genes: peg_829

Starch and sucrose metabolism
1. alpha,alpha-Trehalose glucohydrolase (rxn00007), EC 3.2.1.28
   H2O + TRHL <=> 2 D-Glucose  (cytosol)
   Genes: peg_765

aminopropanol phosphate biosynthesis II
1. L-2-amino-3-oxobutanoate decarboxylation (spontaneous) (rxn02666)
   L-2-Amino-acetoacetate + H+ => Aminoacetone + CO2  (cytosol)
   Genes: none (spontaneous)

Lipid A-core biosynthesis (E. coli K-12)
1. heptosyltransferase I (LPS core synthesis) (rxn08710), EC 2.4.-.-
   kdo2-lipid a + ADP-L-glycero-D-manno-heptose <=> heptosyl-kdo2-lipidA + ADP  (cytosol)
   Genes: INITIAL
2. heptosyltransferase II (LPS core synthesis) (rxn08711), EC 2.-.-.-
   heptosyl-kdo2-lipidA + ADP-L-glycero-D-manno-heptose <=> heptosyl-heptosyl-kdo2-lipidA + ADP  (cytosol)
   Genes: INITIAL

aerobic respiration I (cytochrome c)
1. NADH dehydrogenase (ubiquinone-8 ) (rxn08975), EC 1.6.5.2, 1.6.5.3, 1.6.5.9
   NADH + Ubiquinone-8 + H+ => Ubiquinol-8 + NAD  (cytosol)
   Genes: peg_1112

glycerol degradation I
1. glycerol transport in/out via diffusion reversible (rxn05581)
   Glycerol [cytosol] <=> Glycerol [extracellular space]
   Genes: peg_624